One subsystem of AA4 (Toepfer-Lab/C7-maize-syncom), a genome-scale metabolic model of an organism or community that the file does not name: 5 reactions and 8 genes.
The model file names no subsystems; reactions are grouped by the subsystem or pathway that their identifiers have in BiGG, VMH, KEGG or MetaCyc, so a group may be only a fragment of its pathway.

- ATP + L-Glutamate + Ammonium -> ADP + L-Glutamine + H+ + Phosphate in the cytosol. Glutamine synthetase (EC 6.3.1.2), encoded by WP_014172249.1 or WP_079231857.1. Rhea 16169, 16170; KEGG R00253; MetaNetX MNXR100024.
- L-Glutamine + H2O -> L-Glutamate + Ammonium in the cytosol. Glutaminase (EC 1.4.1.13, 1.4.7.1, 3.5.1.2, 3.5.1.38, 4.3.3.6, 6.3.4.2, 6.3.5.2, 6.3.5.4, 6.3.5.5), encoded by WP_025204200.1 or WP_079230856.1. Rhea 15889, 15890; KEGG R00256; MetaNetX MNXR100030.
- L-Glutamate + H2O + NAD+ <-> 2-Oxoglutarate + H+ + NADH + Ammonium in the cytosol. Glutamate dehydrogenase  NAD (EC 1.4.1.2, 1.4.1.3, 1.4.1.4), encoded by WP_014169652.1. Rhea 15133, 15134; KEGG R00243; MetaNetX MNXR100085.
- L-Glutamate + H2O + NADP+ <-> 2-Oxoglutarate + H+ + NADPH + Ammonium in the cytosol. Glutamate dehydrogenase (NADP) (EC 1.4.1.13, 1.4.1.3, 1.4.1.4), encoded by WP_014169652.1 or (WP_020883515.1 and WP_126487997.1). Rhea 11612, 11613; KEGG R00248; MetaNetX MNXR100086.
- 2-Oxoglutarate + L-Glutamine + H+ + NADPH -> 2 L-Glutamate + NADP+ in the cytosol. Glutamate synthase (NADPH) (EC 1.4.1.13), encoded by WP_079231801.1 or (WP_020883515.1 and WP_126487997.1). Rhea 15501, 15502; KEGG R00114; MetaNetX MNXR100291.

Subsystem: Glutamate metabolism